Model Exported from COBRA Toolbox (emilpaulitz/PCM): MetaCyc:L-tryptophan biosynthesis
Organism: an organism or community that the file does not name
13 reactions and 10 genes.

reaction | equation | compartment | EC | gene rule | PMID
Chorismate pyruvate-lyase (amino-accepting) | Glutamine + Chorismate + 31.5484 prot_A0A1I9LMN9 + 28.0623 prot_G00599 + 12.1432 prot_G01219 => Pyruvate + Glutamate + H+, proton + Anthranilate | chloroplast | 4.1.3.27 | ATAre_2_2G28700 and At3g55870 and ATAre_2_5G56100 | -
(1S,2R)-1-C-(indol-3-yl)glycerol 3-phosphate D-glyceraldehyde-3-phosphate-lyase (reversible) | 2 H+, proton + Glyceraldehyde 3-phosphate + Indole + 1095.28 prot_G00664 + 1602.02 prot_G01108 => Indoleglycerol phosphate | chloroplast | 4.2.1.20, 4.1.2.8 | ATAre_2_3G49800 and ATAre_2_4G33940 | -
(1S,2R)-1-C-(indol-3-yl)glycerol 3-phosphate D-glyceraldehyde-3-phosphate-lyase | Indoleglycerol phosphate + 494.642 prot_G00664 + 723.495 prot_G01108 => 2 H+, proton + Glyceraldehyde 3-phosphate + Indole | chloroplast | 4.2.1.20, 4.1.2.8 | ATAre_2_3G49800 and ATAre_2_4G33940 | -
(1S,2R)-1-C-(indol-3-yl)glycerol 3-phosphate D-glyceraldehyde-3-phosphate-lyase (reversible) | 2 H+, proton + Glyceraldehyde 3-phosphate + Indole + 1095.28 prot_G00664 + 1684.13 prot_G01494 => Indoleglycerol phosphate | chloroplast | 4.2.1.20, 4.1.2.8 | ATAre_2_3G49800 and ATAre_2_5G53070 | -
(1S,2R)-1-C-(indol-3-yl)glycerol 3-phosphate D-glyceraldehyde-3-phosphate-lyase | Indoleglycerol phosphate + 494.642 prot_G00664 + 760.573 prot_G01494 => 2 H+, proton + Glyceraldehyde 3-phosphate + Indole | chloroplast | 4.2.1.20, 4.1.2.8 | ATAre_2_3G49800 and ATAre_2_5G53070 | -
N-(5-Phospho-beta-D-ribosyl)anthranilate ketol-isomerase | 3 H+, proton + N-(5-Phospho-D-ribosyl)anthranilate + 0.0663312 prot_G00192 => 1-(2-Carboxyphenylamino)-1-deoxy-D-ribulose 5-phosphate | chloroplast | 5.3.1.24 | ATAre_2_1G36060 | -
1-(2-Carboxyphenylamino)-1-deoxy-D-ribulose-5-phosphate carboxy-lyase(cyclizing) | 1-(2-Carboxyphenylamino)-1-deoxy-D-ribulose 5-phosphate + 0.448082 prot_standard => H2O, water + Indoleglycerol phosphate + CO2, carbon dioxide | chloroplast | 4.1.1.48 | - | -
N-(5-Phospho-beta-D-ribosyl)anthranilate ketol-isomerase | 3 H+, proton + N-(5-Phospho-D-ribosyl)anthranilate + 0.0539551 prot_G01278 => 1-(2-Carboxyphenylamino)-1-deoxy-D-ribulose 5-phosphate | chloroplast | 5.3.1.24 | ATAre_2_5G14350 | -
L-serine hydro-lyase (adding indole; L-tryptophan-forming) | Indole + Serine + 1095.28 prot_G00664 + 1602.02 prot_G01108 => H2O, water + L-Tryptophan | chloroplast | 4.2.1.20 | ATAre_2_3G49800 and ATAre_2_4G33940 | -
L-serine hydro-lyase (adding indole; L-tryptophan-forming) | Indole + Serine + 1095.28 prot_G00664 + 1684.13 prot_G01494 => H2O, water + L-Tryptophan | chloroplast | 4.2.1.20 | ATAre_2_3G49800 and ATAre_2_5G53070 | -
N-(5-Phospho-D-ribosyl)anthranilate:pyrophosphate phosphoribosyl-transferase (reversible) | Anthranilate + 5-Phosphoribosyl 1-pyrophosphate + 2.42481 prot_G01271 => Diphosphate, Pyrophosphate + N-(5-Phospho-D-ribosyl)anthranilate | chloroplast | 2.4.2.18 | ATAre_2_5G25490 | -
N-(5-Phospho-D-ribosyl)anthranilate:pyrophosphate phosphoribosyl-transferase | Diphosphate, Pyrophosphate + N-(5-Phospho-D-ribosyl)anthranilate + 2.42481 prot_G01271 => Anthranilate + 5-Phosphoribosyl 1-pyrophosphate | chloroplast | 2.4.2.18 | ATAre_2_5G25490 | -
Chorismate pyruvate-lyase (amino-accepting) | Glutamine + Chorismate + 28.0623 prot_G00599 + 12.1432 prot_G01219 + 26.6169 prot_G01371 => Pyruvate + Glutamate + H+, proton + Anthranilate | chloroplast | 4.1.3.27 | ATAre_2_2G28700 and ATAre_2_5G14480 and ATAre_2_5G56100 | -